# Streptomycin biosynthesis - Paenibacillus mucilaginosus K02
KEGG pathway pmw00521
Organism: Paenibacillus mucilaginosus K02 (Prokaryotes > Bacteria > Bacilli > Paenibacillus)
Genes are placed on KEGG's reference pathway by orthology. The organism may not use every step.
Class: Metabolism > Biosynthesis of other secondary metabolites

Streptomycin is an aminocyclitol-aminoglycoside antibiotic produced by Streptomyces griseus. Streptomycin consists of aminocyclitol (streptidine), 6-deoxyhexose (streptose), and N-methyl-L-glucosamine moieties, which are formed by independent biosynthetic pathways. All of the moieties are derived from D-glucose. The streptidine moiety is synthesized via myo-inositol, which is then oxidized at C-1 and transaminated to give scyllo-inosamine. After phosphorylation, the compound is transamidinated by arginine. The same procedure is repeated at the C-3 position. The streptose moiety is made from D-glucose via a dTDP-glucose pathway. The exact biosynthetic route for the N-methyl-L-glucosamine moiety is unknown, though the biosynthetic gene cluster have been proposed.

## dTDP-L-Rha biosynthesis, Glc-1P => dTDP-L-Rha (module M00793, complete in this genome)
1. D-Glucose 1-phosphate => dTDP-glucose. dTTP + D-Glucose 1-phosphate <=> Diphosphate + dTDP-glucose (R02328, EC 2.7.7.24). Catalysed by glucose-1-phosphate thymidylyltransferase: B2K_02860, B2K_31245.
2. dTDP-glucose => dTDP-4-oxo-6-deoxy-D-glucose. dTDP-glucose <=> dTDP-4-oxo-6-deoxy-D-glucose + H2O (R06513, EC 4.2.1.46). Catalysed by dTDP-glucose 4,6-dehydratase: B2K_02870, B2K_24620, B2K_31240.
3. dTDP-4-oxo-6-deoxy-D-glucose <=> dTDP-4-dehydro-beta-L-rhamnose (R06514, EC 5.1.3.13). Catalysed by dTDP-4-dehydrorhamnose 3,5-epimerase: B2K_02865, B2K_31230.
4. dTDP-4-dehydro-beta-L-rhamnose => dTDP-L-rhamnose. dTDP-L-rhamnose + NADP+ <=> dTDP-4-dehydro-beta-L-rhamnose + NADPH + H+ (R02777, EC 1.1.1.133). Catalysed by dTDP-4-dehydrorhamnose reductase: B2K_02875, B2K_31235.

## Further reactions
  D-Glucose 1-phosphate <=> D-Glucose 6-phosphate (R08639, EC 5.4.2.2). Catalysed by phosphoglucomutase: B2K_00385.
  1D-myo-Inositol 3-phosphate => myo-Inositol. 1D-myo-Inositol 3-phosphate + H2O <=> myo-Inositol + Orthophosphate (R01187, EC 3.1.3.25). Catalysed by myo-inositol-1(or 4)-monophosphatase: B2K_02530, B2K_11335, B2K_14545.
  myo-Inositol => 2,4,6/3,5-Pentahydroxycyclohexanone. myo-Inositol + NAD+ <=> 2,4,6/3,5-Pentahydroxycyclohexanone + NADH + H+ (R01183, EC 1.1.1.18). Catalysed by myo-inositol 2-dehydrogenase / D-chiro-inositol 1-dehydrogenase: B2K_29175.
  D-Glucose => D-Glucose 6-phosphate. ATP + D-Glucose <=> ADP + D-Glucose 6-phosphate (R00299, EC 2.7.1.2). Catalysed by glucokinase: B2K_09240, B2K_29685, B2K_00960.

## Modules complete in this genome
  dTDP-L-Rha biosynthesis, Glc-1P => dTDP-L-Rha (M00793)
